Phenylalanine metabolism in Erysipelothrix rhusiopathiae SY1027
Subsystem of Erysipelothrix_rhusiopathiae_SY1027_SEED_model (LuisSoares/MMinte), a genome-scale metabolic model of Erysipelothrix rhusiopathiae SY1027. It holds 3 reactions and 5 genes.
The model file names no subsystems; reactions are grouped by the subsystem or pathway that their identifiers have in BiGG, VMH, KEGG or MetaCyc, so a group may be only a fragment of its pathway.

reaction | equation | compartment | EC | gene rule | PMID
acetaldehyde:NAD+ oxidoreductase (CoA-acetylating) | NAD + CoA + Acetaldehyde <-> NADH + Acetyl-CoA + H+ | cytosol_0 | 1.2.1.10 | fig|1313290.3.peg.997 or fig|1313290.3.peg.996 or fig|1313290.3.peg.995 | -
L phenylalanine carboxy lyase phenylethylamine forming | L-Phenylalanine + H+ -> CO2 + Phenethylamine | cytosol_0 | 4.1.1.28, 4.1.1.53 | RefSeq.1313290.3.CP005079.CDS.1118479.1119903.fwd | -
Phenylacetaldehyde:NAD+ oxidoreductase | H2O + NAD + alpha-Tolualdehyde <-> NADH + H+ + PACT | cytosol_0 | 1.2.1.39, 1.2.1.5 | RefSeq.1313290.3.CP005079.CDS.1364742.1365974.fwd | -